One subsystem of Rhodopseudomonas palustris CGA009 SEED model (ModelSEED/ProjectNotebooks), a genome-scale metabolic model of Rhodopseudomonas palustris CGA009: 3 reactions and 3 genes.

1. 1,2-dihydroxy-5-(methylthio)pent-1-en-3-one:oxygen oxidoreductase, EC 1.13.11.54
   O2 + 1,2-dihydroxy-3-keto-5-methylthiopentene → Formate + H+ + 4-methylthio 2-oxobutyrate  (cytosol)
   Genes: peg.2340

2. 5'-Methylthioadenosine:orthophosphate, EC 2.4.2.28
   Phosphate + H+ + 5-Methylthioadenosine ⇌ Adenine + methylthioribose-1-phosphate  (cytosol)
   Genes: peg.4798

3. 5-Methylthio-5-deoxy-D-ribose-1-phosphate ketol-isomerase, EC 5.3.1.23
   methylthioribose-1-phosphate ⇌ methylthioribulose-1-phosphate  (cytosol)
   Genes: peg.4797

Subsystem: Methionine Salvage